Lactobacillus kunkeei strain LAnu (Tjmoutinho/Lactobacillus): Thiamine metabolism
Organism: Apilactobacillus kunkeei
6 reactions and 6 genes.
The model file names no subsystems; reactions are grouped by the subsystem or pathway that their identifiers have in BiGG, VMH, KEGG or MetaCyc, so a group may be only a fragment of its pathway.

1. ATP:thiamine diphosphotransferase, EC 2.7.6.2
   ATP + Thiamin <=> AMP + TPP + H+  (cytosol)
   Genes: 148814_._15_._peg_._715

2. ATP:thiamin-phosphate phosphotransferase, EC 2.7.4.16
   ATP + H+ + Thiamine phosphate <=> ADP + TPP  (cytosol)
   Genes: 148814_._15_._peg_._688

3. Thiamin hydrolase, EC 3.5.99.2
   H2O + Thiamin => H+ + Toxopyrimidine + 4-Methyl-5--2-hydroxyethyl-thiazole  (cytosol)
   Genes: 148814_._15_._peg_._78

4. ATP:4-amino-5-hydroxymethyl-2-methylpyrimidine 5-phosphotransferase, EC 2.7.1.49
   ATP + Toxopyrimidine <=> ADP + H+ + 4-Amino-5-phosphomethyl-2-methylpyrimidine  (cytosol)
   Genes: 148814_._15_._peg_._1143 or 148814_._15_._peg_._77

5. ATP:4-amino-2-methyl-5-phosphomethylpyrimidine phosphotransferase, EC 2.7.4.7
   ATP + H+ + 4-Amino-5-phosphomethyl-2-methylpyrimidine <=> ADP + 4-Amino-2-methyl-5-diphosphomethylpyrimidine  (cytosol)
   Genes: 148814_._15_._peg_._1143 or 148814_._15_._peg_._77

6. 2-methyl-4-amino-5-hydroxymethylpyrimidine-diphosphate:4-methyl-5-(2-phosphoethyl)-thiazole 2-methyl-4-aminopyridine-5-methenyltransferase, EC 2.5.1.3
   4-Methyl-5--2-phosphoethyl-thiazole + 4-Amino-2-methyl-5-diphosphomethylpyrimidine <=> PPi + Thiamine phosphate  (cytosol)
   Genes: 148814_._15_._peg_._76